A KEGG organism pathway
Organism: Campylobacter jejuni subsp. jejuni R14 (Prokaryotes > Bacteria > Campylobacterota > Campylobacter)
Genes are placed on KEGG's reference pathway by orthology. The organism may not use every step.

Interactions and regulation (reference wiring, genes placed by orthology):
* The complex of H730_01710 [cheA] + H730_00095 [mcp] group (H730_00095 [mcp], H730_00745 [mcp], H730_01610 [mcp], H730_01620 [mcp], H730_06525 [mcp], H730_08820 [mcp], H730_09130 [mcp]) + H730_01705 [cheW] activates H730_06565 [cheY], H730_05495 [cheB] and H730_01715 [cheV] by phosphorylation.
* H730_05495 [cheB] inhibits H730_00095 [mcp] group by demethylation.
* H730_05490 [cheR] activates H730_00095 [mcp] group by methylation.

Genes:
* H730_03945: phosphate ABC transporter substrate-binding protein [K02040]
* H730_07100: HtrA protease/chaperone protein / Serine protease (Protease DO) [K04771; EC 3.4.21.107]
* H730_04510: flagellin subunit protein FlaC [K02406]
* H730_07640: flagellin [K02406]
* H730_07645: flagellin [K02406]
* fliA (H730_00325): flagellar biosynthesis sigma factor [K02405]
* H730_02235: flagellar motor protein MotA [K02556]
* H730_04265: potassium-transporting ATPase subunit B [K01547; EC 7.2.2.6]
* dnaA (H730_00005): chromosomal replication initiation protein [K02313]
* H730_04235: anaerobic C4-dicarboxylate transporter [K07792]
* H730_06490: carbon storage regulator [K03563]
* H730_07800: GlnD family protein [K00990; EC 2.7.7.59]
* H730_04405: glutamine synthetase [K01915; EC 6.3.1.2]
* H730_04230: RNA polymerase factor sigma-54 [K03092]
* H730_07280: Ni/Fe-hydrogenase, b-type cytochrome subunit [K03620]
* H730_05490: chemotaxis protein methyltransferase CheR [K00575; EC 2.1.1.80]
* H730_00095: methyl-accepting chemotaxis protein [K03406]
* H730_00745: Methyl-accepting chemotaxis signal transduction protein [K03406]
* H730_01610: Methyl-accepting chemotaxis signal transduction protein [K03406]
* H730_01620: methyl-accepting chemotaxis protein [K03406]
* H730_06525: MCP-type signal transduction protein [K03406]
* H730_08820: methyl-accepting chemotaxis protein (tlpA) [K03406]
* H730_09130: putative methyl-accepting chemotaxis signal transduction protein [K03406]
* H730_01705: purine-binding chemotaxis protein CheW [K03408]
* H730_01710: signal transduction histidine kinase [K03407; EC 2.7.13.3]
* H730_06565: chemotaxis protein CheY [K03413]
* H730_05495: putative MCP protein-glutamate methylesterase [K03412; EC 3.1.1.61, 3.5.1.44]
* H730_01715: Chemotaxis protein CheV [K03415]
* H730_06870: ubiquinol-cytochrome c reductase, iron-sulfur subunit [K00411; EC 7.1.1.8]
* H730_06865: ubiquinol-cytochrome C reductase cytochrome B subunit [K00412]
* H730_06860: ubiquinol cytochrome c oxidoreductase, cytochrome c1 subunit [K00413]
* H730_06715: cytochrome c553 [K08738]
* H730_08745: cbb3-type cytochrome c oxidase subunit I [K00404; EC 7.1.1.9]
* H730_08740: cbb3-type cytochrome c oxidase subunit II [K00405]
* H730_08735: cytochrome c oxidase, cbb3-type, subunit IV [K00407]
* H730_08730: cytochrome c oxidase, cbb3-type, subunit III [K00406]
* H730_00435: cytochrome d ubiquinol oxidase, subunit I [K00425; EC 7.1.1.7]
* H730_00440: cytochrome d ubiquinol oxidase, subunit II [K00426; EC 7.1.1.7]
* H730_06125: multidrug efflux system outer membrane protein [K12340]
* H730_07245: phosphotyrosine protein phosphatase [K25307; EC 3.1.3.48]

The pathway described above: Two-component system - Campylobacter jejuni subsp. jejuni R14
KEGG pathway cjer02020
Class: Environmental Information Processing > Signal transduction
